output_pathwaytools_IAI1 (PaulineGHG/aucomana): tetrahydrofolate biosynthesis
Organism: an organism or community that the file does not name
3 reactions and 4 genes.

1. dihydrofolate reductase isozyme
   a 7,8-dihydrofolate + NADPH + H+ -> a tetrahydrofolate + NADP+  (cytosol)
   Genes: (ECIAI1_1656) or (ECIAI1_0050)

2. 7,8-dihydropteroate synthase
   (7,8-dihydropterin-6-yl)methyl diphosphate + 4-aminobenzoate -> 7,8-dihydropteroate + diphosphate  (cytosol)
   Genes: ECIAI1_3325

3. bifunctional folylpolyglutamate synthase and dihydrofolate synthase
   L-glutamate + ATP + 7,8-dihydropteroate -> H+ + 7,8-dihydrofolate monoglutamate + phosphate + ADP  (cytosol)
   Genes: ECIAI1_2392